Cardiolipin Biosynthesis CL(i-12:0/a-13:0/i-19:0/20:0) (SMP0357233)

Organism: Homo sapiens
Category: Metabolite Pathway / Metabolic

Reactions among these elements:
1. Dihydroxyacetone phosphate + NADH => Glycerol 3-phosphate + NAD; catalysed by Glycerol-3-phosphate dehydrogenase [NAD(+)], cytoplasmic (GPD1)
2. Isododecanoyl-CoA + Glycerol 3-phosphate => Coenzyme A + LysoPA(i-12:0/0:0); catalysed by Glycerol-3-phosphate acyltransferase (GPAM)
3. LysoPA(i-12:0/0:0) + Anteisotridecanoyl-CoA => PA(i-12:0/a-13:0) + Coenzyme A; catalysed by 1-Acyl-sn-glycerol-3-phosphate acyltransferase epsilon (AGPAT5)
4. Cytidine triphosphate + PA(i-12:0/a-13:0) => Pyrophosphate + CDP-DG(i-12:0/a-13:0); catalysed by Phosphatidate cytidylyltransferase 2 (CDS2)
5. CDP-DG(i-12:0/a-13:0) + Glycerol 3-phosphate => PGP(i-12:0/a-13:0) + Cytidine monophosphate; catalysed by CDP-diacylglycerol--glycerol-3-phosphate 3-phosphatidyltransferase, mitochondrial (PGS1)

Proteins:
Glycerol-3-phosphate dehydrogenase [NAD(+)], cytoplasmic (GPD1, P21695); 1-Acyl-sn-glycerol-3-phosphate acyltransferase epsilon (AGPAT5, Q9NUQ2); Phosphatidate cytidylyltransferase 2 (CDS2, O95674); CDP-diacylglycerol--glycerol-3-phosphate 3-phosphatidyltransferase, mitochondrial (PGS1, Q32NB8); Phosphatidylglycerophosphatase and protein-tyrosine phosphatase 1 (PTPMT1, Q8WUK0); Cardiolipin synthase (CRLS1, Q9UJA2); Glycerol-3-phosphate acyltransferase

Genes in the diagram:
GPAM

Metabolites:
Anteisotridecanoyl-CoA; CDP-DG(i-12:0/a-13:0); Coenzyme A; Cytidine monophosphate; Cytidine triphosphate; Dihydroxyacetone phosphate; Glycerol 3-phosphate; Hydrogen Ion; Isododecanoyl-CoA; LysoPA(i-12:0/0:0); NAD; NADH; PA(i-12:0/a-13:0); PG(16:0/16:0); PGP(i-12:0/a-13:0); Phosphate; Pyrophosphate; Water

Summary:
Cardiolipin (CL) is an important component of the inner mitochondrial membrane where it constitutes about 20% of the total lipid composition. It is essential for the optimal function of numerous enzymes that are involved in mitochondrial energy metabolism (Wikipedia). Cardiolipin biosynthesis occurs mainly in the mitochondria, but there also exists an alternative synthesis route for CDP-diacylglycerol that takes place in the endoplasmic reticulum. This second route may supplement this pathway. All membrane-localized enzymes are coloured dark green in the image. First, dihydroxyacetone phosphate (or glycerone phosphate) from glycolysis is used by the cytosolic enzyme glycerol-3-phosphate dehydrogenase [NAD(+)] to synthesize sn-glycerol 3-phosphate. Second, the mitochondrial outer membrane enzyme glycerol-3-phosphate acyltransferase esterifies an acyl-group to the sn-1 position of sn-glycerol 3-phosphate to form 1-acyl-sn-glycerol 3-phosphate (lysophosphatidic acid or LPA). Third, the enzyme 1-acyl-sn-glycerol-3-phosphate acyltransferase converts LPA into phosphatidic acid (PA or 1,2-diacyl-sn-glycerol 3-phosphate) by esterifying an acyl-group to the sn-2 position of the glycerol backbone. PA is then transferred to the inner mitochondrial membrane to continue cardiolipin synthesis. Fourth, magnesium-dependent phosphatidate cytidylyltransferase catalyzes the conversion of PA into CDP-diacylglycerol. Fifth, CDP-diacylglycerol--glycerol-3-phosphate 3-phosphatidyltransferase synthesizes phosphatidylglycerophosphate (PGP). Sixth, phosphatidylglycerophosphatase and protein-tyrosine phosphatase dephosphorylates PGP to form phosphatidylglycerol (PG). Last, cardiolipin synthase catalyzes the synthesis of cardiolipin by transferring a phosphatidyl group from a second CDP-diacylglycerol to PG. It requires a divalent metal cation cofactor.

References:
PMID 16678169, PMID 21173190, PMID 22409430, PMID 18238778, PMID 16460752, PMID 24549054, PMID 7772607, PMID 14702039, PMID 17974005